glycerolipid metabolism in an organism or community that the file does not name
Subsystem of Model Exported from COBRA Toolbox (emilpaulitz/PCM), a genome-scale metabolic model of an organism or community that the file does not name. It holds 5 reactions and 2 genes.

reaction | equation | compartment | EC | gene rule | PMID
R01036: glycerol:NAD+ oxidoreductase | NAD+ + Glycerol -> NADH + H+, proton + D-Glyceraldehyde | chloroplast | 1.1.1.21, 1.1.1.72 | - | -
SQD1: UDP-sulfoquinovose synthase | UDP-Glucose + H+, proton + Sulfite -> H2O, water + UDP-6-sulfoquinovose | chloroplast | 3.13.1.1 | ATBay_0_4G40040 | -
R01752: D-glyceraldehyde:NAD+ oxidoreductase | H2O, water + NAD+ + D-Glyceraldehyde -> NADH + 2 H+, proton + Glycerate | chloroplast | 1.2.1.3 | At4g34240 | -
R00847: ATP:glycerol 3-phosphotransferase | Adenosine 5-triphosphate + Glycerol <-> Adenosine 5-diphosphate + H+, proton + sn-Glycerol 3-phosphate | chloroplast | 2.7.1.30 | - | -
R01041: glycerol:NADP+ oxidoreductase | NADP+ + Glycerol -> NADPH + H+, proton + D-Glyceraldehyde | chloroplast | 1.1.1.2, 1.1.1.21, 1.1.1.372, 1.1.1.72 | - | -